Pathway: C5-Branched dibasic acid metabolism - Geobacillus sp. GHH01
KEGG pathway ggh00660
Organism: Geobacillus sp. GHH01 (Prokaryotes > Bacteria > Bacilli > Geobacillus)
Projected from a reference pathway through KEGG orthologs, so not all of it need apply to this organism.
Class: Metabolism > Carbohydrate metabolism

[Isoleucine biosynthesis, pyruvate => 2-oxobutanoate (module M00535, partly present)]
1) Pyruvate => (R)-2-Methylmalate. Reaction R07399. No gene is listed for this step.
2) (R)-2-Methylmalate <=> 2-Methylmaleate. (R)-2-Methylmalate <=> 2-Methylmaleate + H2O (R03896, EC 4.2.1.35). Catalysed by 3-isopropylmalate/(R)-2-methylmalate dehydratase large subunit: leuC (GHH_c27340); 3-isopropylmalate/(R)-2-methylmalate dehydratase small subunit: leuD (GHH_c27330).
3) 2-Methylmaleate <=> D-erythro-3-Methylmalate. 2-Methylmaleate + H2O <=> D-erythro-3-Methylmalate (R03898, EC 4.2.1.35). Catalysed by 3-isopropylmalate/(R)-2-methylmalate dehydratase large subunit: leuC; 3-isopropylmalate/(R)-2-methylmalate dehydratase small subunit: leuD.
4) D-erythro-3-Methylmalate <=> 2-Oxobutanoate. 2-Oxobutanoate + CO2 + NADH + H+ <=> D-erythro-3-Methylmalate + NAD+ (R00994, EC 1.1.1.85). Catalysed by 3-isopropylmalate dehydrogenase: leuB (GHH_c27350).

[Further reactions]
- Pyruvate => (S)-2-Acetolactate. (S)-2-Acetolactate + CO2 <=> 2 Pyruvate (R00226, EC 2.2.1.6). Catalysed by acetolactate synthase I/II/III large subunit: GHH_c03940, ilvB1 (GHH_c21070), ilvB2 (GHH_c27390); acetolactate synthase I/III small subunit: ilvH (GHH_c27380).
- Itaconate <=> Itaconyl-CoA. ATP + Itaconate + CoA <=> ADP + Orthophosphate + Itaconyl-CoA (R02404, EC 6.2.1.5). Catalysed by succinyl-CoA synthetase alpha subunit: sucD (GHH_c11340); succinyl-CoA synthetase beta subunit: sucC (GHH_c11330).
